One subsystem of iCyn731 (Fxe/biomodels), a genome-scale metabolic model of an organism or community that the file does not name: 6 reactions and 10 genes.
The model file names no subsystems; reactions are grouped by the subsystem or pathway that their identifiers have in BiGG, VMH, KEGG or MetaCyc, so a group may be only a fragment of its pathway.

- H2O + CO2 + D-Ribulose 1,5-bisphosphate ⇌ 2 H+ + 2 3-Phosphoglycerate in the carboxysome. D-Ribulose 1,5-bisphosphate carboxy-lyase (dimerizing) (EC 4.1.1.39), encoded by (Cyan7425_3422) and (Cyan7425_3420).
- ATP + D-Ribulose5-phosphate → H+ + ADP + D-Ribulose 1,5-bisphosphate in the cytosol. ATP:D-ribulose-5-phosphate 1-phosphotransferase (EC 2.7.1.19), encoded by Cyan7425_4240.
- Sedoheptulose 1,7-bisphosphate ⇌ Glycerone-phosphate + D-Erythrose4-phosphate in the cytosol. Sedoheptulose 1,7-bisphosphate D-glyceraldehyde-3-phosphate-lyase (EC 4.1.2.13), encoded by Cyan7425_2029.
- D-fructose-6-phosphate + Glyceraldehyde3-phosphate ⇌ D-Erythrose4-phosphate + D-Xylulose5-phosphate in the cytosol. D-Fructose 6-phosphate:D-glyceraldehyde-3-phosphate glycolaldehyde (EC 2.2.1.1), encoded by Cyan7425_4506 or Cyan7425_4511.
- H2O + Sedoheptulose 1,7-bisphosphate → Phosphate + Sedoheptulose7-phosphate in the cytosol. Sedoheptulose 1,7-bisphosphate 1-phosphohydrolase (EC 3.1.3.37), encoded by (Cyan7425_3429) or (Cyan7425_3502).
- Phosphate + D-fructose-6-phosphate → H2O + D-Erythrose4-phosphate + Acetylphosphate in the cytosol. D-Fructose-6-phosphate D-erythrose-4-phosphate-lyase (EC 4.1.2.22), encoded by Cyan7425_0802 or Cyan7425_2009.

Subsystem: Carbon fixation in photosynthetic organisms